Gut microbiome atlas model msp_0082c: genome-scale metabolic model of Providencia rettgeri 2 (metagenomic species pangenome msp_0082c)
An automatically built model of a metagenomic species pangenome from the Human Gut Microbiome Atlas. It has no gene rules.

The model has 1938 reactions, 1910 metabolites and 0 genes. Metabolites by compartment: cytosol 1754, boundary 155, extracellularC 1.
The model file names no subsystems; reactions are grouped by the subsystem or pathway that their identifiers have in BiGG, VMH, KEGG or MetaCyc, so a group may be only a fragment of its pathway.

Subsystems (reactions, genes):
- Reactions with no subsystem: 569, 0
- Transport: 166, 0
- Exchange and demand reactions: 146, 0
- Purine metabolism: 66, 0
- Pyrimidine metabolism: 48, 0
- Fatty acid biosynthesis: 39, 0
- Porphyrin and chlorophyll metabolism: 34, 0
- Cysteine and methionine metabolism: 25, 0
- Glycine, serine and threonine metabolism: 25, 0
- Glycerophospholipid metabolism: 25, 0
- Galactose metabolism: 24, 0
- Amino sugar and nucleotide sugar metabolism: 23, 0
- Arginine and proline metabolism: 23, 0
- Starch and sucrose metabolism: 22, 0
- Glycolysis / Gluconeogenesis: 20, 0
- Pentose and glucuronate interconversions: 20, 0
- Metabolism of xenobiotics by cytochrome P450: 19, 0
- Aminoacyl-tRNA biosynthesis: 18, 0
- Nicotinate and nicotinamide metabolism: 17, 0
- Alanine, aspartate and glutamate metabolism: 17, 0
- Phenylalanine, tyrosine and tryptophan biosynthesis: 17, 0
- One carbon pool by folate: 17, 0
- Pentose phosphate pathway: 17, 0
- Steroid hormone biosynthesis: 17, 0
- Glutathione metabolism: 16, 0
- Terpenoid backbone biosynthesis: 16, 0
- Folate biosynthesis: 15, 0
- Lysine biosynthesis: 14, 0
- Propanoate metabolism: 14, 0
- Histidine metabolism: 14, 0
- Ubiquinone and other terpenoid-quinone biosynthesis: 14, 0
- Fructose and mannose metabolism: 14, 0
- Lipopolysaccharide biosynthesis: 14, 0
- Pantothenate and CoA biosynthesis: 12, 0
- Fatty Acid Degradation: 12, 0
- Thiamine metabolism: 12, 0
- Valine, leucine and isoleucine degradation: 12, 0
- Butanoate metabolism: 12, 0
- Drug metabolism - other enzymes: 12, 0
- Riboflavin metabolism: 11, 0
- Pyruvate metabolism: 11, 0
- Citrate cycle (TCA cycle): 11, 0
- Glycerolipid metabolism: 11, 0
- Glyoxylate and dicarboxylate metabolism: 10, 0
- Valine, leucine and isoleucine biosynthesis: 10, 0
- Benzoate degradation: 9, 0
- Phenylalanine metabolism: 9, 0
- Tyrosine metabolism: 9, 0
- Vitamin B6 metabolism: 8, 0
- Streptomycin biosynthesis: 8, 0
- Fatty acid elongation: 8, 0
- Primary bile acid biosynthesis: 8, 0
- Peptidoglycan biosynthesis: 8, 0
- Nitrogen metabolism: 7, 0
- Lysine degradation: 7, 0
- Tryptophan metabolism: 7, 0
- Sulfur metabolism: 6, 0
- Methane metabolism: 6, 0
- Sphingolipid metabolism: 6, 0
- alpha-Linolenic acid metabolism: 6, 0
- beta-Alanine metabolism: 5, 0
- Inositol phosphate metabolism: 5, 0
- Ether lipid metabolism: 5, 0
- D-Glutamine and D-glutamate metabolism: 4, 0
- Phosphonate and phosphinate metabolism: 4, 0
- Biotin metabolism: 4, 0
- Polyketide sugar unit biosynthesis: 4, 0
- Selenocompound metabolism: 4, 0
- Lipoic acid metabolism: 4, 0
- Taurine and hypotaurine metabolism: 3, 0
- Synthesis and degradation of ketone bodies: 3, 0
- Carbon fixation in photosynthetic organisms: 3, 0
- Ascorbate and aldarate metabolism: 3, 0
- Aminobenzoate degradation: 3, 0
- Chloroalkane and chloroalkene degradation: 3, 0
- Nitrotoluene degradation: 3, 0
- Drug metabolism - cytochrome P450: 3, 0
- Carbon fixation pathways in prokaryotes: 2, 0
- D-Alanine metabolism: 2, 0
- superpathway of chorismate metabolism: 2, 0
- L-idonate degradation: 2, 0
- Cyanoamino acid metabolism: 2, 0
- Steroid biosynthesis: 2, 0
- enterobacterial common antigen biosynthesis: 2, 0
- Phenylpropanoid biosynthesis: 2, 0
- Styrene degradation: 2, 0
- Butirosin and neomycin biosynthesis: 2, 0
- Biosynthesis of vancomycin group antibiotics: 2, 0
- Naphthalene degradation: 2, 0
- Arachidonic acid metabolism: 2, 0
- adenosylcobalamin biosynthesis II (aerobic): 2, 0
- tetrahydropteridine recycling: 2, 0
- Retinol metabolism: 2, 0
- (aminomethyl)phosphonate degradation: 1, 0
- pyruvate fermentation to acetate and lactate I: 1, 0
- superoxide radicals degradation: 1, 0
- glucose and glucose-1-phosphate degradation: 1, 0
- S-methyl-5-thio-alpha-D-ribose 1-phosphate degradation II: 1, 0
- guaiacol biosynthesis: 1, 0
- beta-alanine biosynthesis II: 1, 0
- choline-O-sulfate degradation: 1, 0
- superpathway of (Kdo)2-lipid A biosynthesis: 1, 0
- succinoglycan biosynthesis: 1, 0
- sedoheptulose bisphosphate bypass: 1, 0
- C5-Branched dibasic acid metabolism: 1, 0
- L-lysine biosynthesis I: 1, 0
- Monoterpenoid biosynthesis: 1, 0
- Tropane, piperidine and pyridine alkaloid biosynthesis: 1, 0
- superpathway of seleno-compound metabolism: 1, 0
- Caprolactam degradation: 1, 0
- 4-hydroxymandelate degradation: 1, 0
- D-Arginine and D-ornithine metabolism: 1, 0
- lactose degradation II: 1, 0
- Polycyclic aromatic hydrocarbon degradation: 1, 0
- Chlorocyclohexane and chlorobenzene degradation: 1, 0
- Ethylbenzene degradation: 1, 0
- poly(ribitol phosphate) wall teichoic acid biosynthesis I (B. subtilis): 1, 0
- Xylene degradation: 1, 0
- Biosynthesis of ansamycins: 1, 0
- colanic acid building blocks biosynthesis: 1, 0
- kojibiose degradation: 1, 0
- long-chain fatty acid activation: 1, 0
- hydrogen oxidation II (aerobic, NAD): 1, 0
- N-Glycan biosynthesis: 1, 0
- S-adenosyl-L-methionine cycle I: 1, 0
- Glycosphingolipid biosynthesis - ganglio series: 1, 0
- arsenate detoxification I (glutaredoxin): 1, 0
- Penicillin and cephalosporin biosynthesis: 1, 0
- hydrogen oxidation III (anaerobic, NADP): 1, 0
- UREA CYCLE: 1, 0
- vancomycin resistance I: 1, 0
- Biosynthesis of unsaturated fatty acids: 1, 0
- superpathway of cytosolic glycolysis (plants), pyruvate dehydrogenase and TCA cycle: 1, 0
- superpathway of fatty acid biosynthesis II (plant): 1, 0
- spermine and spermidine degradation I: 1, 0
- superpathway of phospholipid biosynthesis I (bacteria): 1, 0
- Flavone and flavonol biosynthesis: 1, 0
- 1,5-anhydrofructose degradation: 1, 0
- Fluorobenzoate degradation: 1, 0
- sulfide oxidation III (persulfide dioxygenase): 1, 0
- ketogluconate metabolism: 1, 0
- ATP biosynthesis: 1, 0
- L-leucine degradation I: 1, 0

Biomass reaction Biomass_Bacteria: 54.613 H2O + 59.98 ATP + 0.001787 NAD + 4.5e-05 NADH + 0.000335 NADPH + 0.000112 NADP + 0.000168 CoA + 0.01128 NH3 + 0.000223 FAD + 0.000223 Pyridoxal phosphate + 0.000223 S-Adenosyl-L-methionine + 0.000279 Acetyl-CoA + 0.2557 L-Glutamate + 0.000223 Heme + 0.003008 Mn2+ + 0.5953 Glycine + 0.003008 Zn2+ + 0.4991 L-Alanine + 0.2091 GTP + 0.3334 L-Lysine + 0.2342 L-Aspartate + 0.000223 GSH + 0.00376 Sulfate + 0.2874 L-Arginine + 0.1298 CTP + 0.2557 L-Glutamine + 0.2097 L-Serine + 0.000223 TPP + 0.003008 Cu2+ + 0.1493 L-Methionine + 0.1401 UTP + 0.004512 Ca2+ + 0.05523 L-Tryptophan + 0.18 L-Phenylalanine + 0.134 L-Tyrosine + 3.1e-05 Malonyl-CoA + 9.8e-05 Succinyl-CoA + 0.08899 L-Cysteine + 0.000223 Tetrahydrofolate + 0.004512 Cl- + 0.4378 L-Leucine + 0.02481 dATP + 0.03327 Putrescine + 0.0921 L-Histidine + 0.000223 5-10-Methylenetetrahydrofolate + 0.2148 L-Proline + 0.2342 L-Asparagine + 0.003008 Co2+ + 0.4119 L-Valine + 0.2465 L-Threonine + 0.000223 10-Formyltetrahydrofolate + 0.000223 Chorismate + 0.000223 Riboflavin + 0.02561 dGTP + 0.007519 Mg + 0.006744 Spermidine + 0.2823 L-Isoleucine + 0.000223 5-Methyltetrahydrofolate + 0.02561 dCTP + 0.02481 TTP + 0.000223 Siroheme + 5.5e-05 Bactoprenyl diphosphate + 0.006767 Fe2+ + 0.006767 fe3 + 0.001345 two linked disacharide tripeptide murein units (uncrosslinked, middle of chain) + 0.000605 two disacharide linked murein units, tripeptide crosslinked tetrapeptide (A2pm->D-ala) (middle of chain) + 0.005381 two linked disacharide tetrapeptide murein units (uncrosslinked, middle of chain) + 0.005448 two disacharide linked murein units, tetrapeptide corsslinked tetrapeptide (A2pm->D-ala) (middle of chain) + 0.000673 three disacharide linked murein units (tetrapeptide crosslinked tetrapeptide (A2pm->D-ala) & tetrapeptide corsslinked tetrapeptide (A2pm->D-ala)) (middle of chain) => 59.81 ADP + 58.8062 Phosphate + 0.7498 PPi + 59.81 H+ + Biomass